Folate biosynthesis in [Ruminococcaceae] bacterium D16 / Clostridiales bacterium Choco116 (metagenomic species pangenome msp_0385)
Subsystem of Gut microbiome atlas model msp_0385, a genome-scale metabolic model of [Ruminococcaceae] bacterium D16 / Clostridiales bacterium Choco116 (metagenomic species pangenome msp_0385). It holds 5 reactions.
The model file names no subsystems; reactions are grouped by the subsystem or pathway that their identifiers have in BiGG, VMH, KEGG or MetaCyc, so a group may be only a fragment of its pathway.

reaction | equation | compartment | EC | gene rule | PMID
rxn01257: chorismate:L-glutamine aminotransferase | L-Glutamine + Chorismate => L-Glutamate + ADC | cytosol | 2.6.1.85 | - | -
rxn00689: Tetrahydrofolate:L-glutamate gamma-ligase (ADP-forming) | ATP + L-Glutamate + Tetrahydrofolate => ADP + Phosphate + H+ + THF-L-glutamate | cytosol | 6.3.2.17 | - | -
rxn01603: 7,8-dihydropteroate:L-glutamate ligase (ADP-forming) | ATP + L-Glutamate + Dihydropteroate => ADP + Phosphate + H+ + Dihydrofolate | cytosol | 6.3.2.12, 6.3.2.17 | - | -
rxn03167: 2-Amino-4-hydroxy-6-(erythro-1,2,3-trihydroxypropyl) | 3 H2O + 7,8-Dihydroneopterin 3'-triphosphate => 3 Phosphate + 3 H+ + Dihydroneopterin | cytosol | 3.1.3.1 | - | -
rxn02504: 2-Amino-4-hydroxy-6-(D-erythro-1,2,3-trihydroxypropyl)-7,8- | Dihydroneopterin <=> Glycolaldehyde + 6-hydroxymethyl dihydropterin | cytosol | 4.1.2.25 | - | -